A KEGG organism pathway
Organism: Engelhardtia mirabilis (Prokaryotes > Bacteria > Planctomycetota > Engelhardtia)
Derived from the reference map by orthology, which does not show that the pathway is active here.
Only part of this genome's gene assignments is listed here.

Reaction sequence 1
(1) UMP <=> UDP. ATP + UMP <=> ADP + UDP (R00158, EC 2.7.4.22). Catalysed by uridylate kinase: pyrH (Pla133_31660).
(2) UDP <=> UTP. ATP + UDP <=> ADP + UTP (R00156, EC 2.7.4.6). Catalysed by nucleoside-diphosphate kinase: ndk (Pla133_24250).
(3) UTP => CTP. ATP + UTP + Ammonia <=> ADP + Orthophosphate + CTP (R00571, EC 6.3.4.2). Catalysed by CTP synthase: pyrG (Pla133_37040). Alternatively: ATP + UTP + L-Glutamine + H2O <=> ADP + Orthophosphate + CTP + L-Glutamate (R00573, EC 6.3.4.2). Catalysed by CTP synthase: pyrG.
(4) CTP <=> CDP. ATP + CDP <=> ADP + CTP (R00570, EC 2.7.4.6). Catalysed by nucleoside-diphosphate kinase: ndk.

Reaction sequence 2
(1) L-Aspartate => Iminoaspartate. L-Aspartate + Oxygen <=> Iminoaspartate + Hydrogen peroxide (R00481, EC 1.4.3.16). Catalysed by L-aspartate oxidase: nadB (Pla133_39880).
(2) Iminoaspartate => Quinolinate. Quinolinate + 2 H2O + Orthophosphate <=> Iminoaspartate + Glycerone phosphate (R04292, EC 2.5.1.72). Catalysed by quinolinate synthase: nadA (Pla133_30900).
(3) Quinolinate => Nicotinate D-ribonucleotide. Nicotinate D-ribonucleotide + Diphosphate + CO2 <=> Quinolinate + 5-Phospho-alpha-D-ribose 1-diphosphate (R03348, EC 2.4.2.19). Catalysed by nicotinate-nucleotide pyrophosphorylase (carboxylating): nadC (Pla133_13700).
(4) Nicotinate D-ribonucleotide => Deamino-NAD+. ATP + Nicotinate D-ribonucleotide <=> Diphosphate + Deamino-NAD+ (R03005, EC 2.7.7.18). Catalysed by nicotinate-nucleotide adenylyltransferase: nadD (Pla133_21360).
(5) Deamino-NAD+ => NAD+. ATP + Deamino-NAD+ + Ammonia <=> AMP + Diphosphate + NAD+ (R00189, EC 6.3.1.5). Catalysed by NAD+ synthase: nadE_1 (Pla133_00660).

Reaction sequence 3
(1) Pimeloyl-[acyl-carrier protein] => 8-Amino-7-oxononanoate. Pimeloyl-[acyl-carrier protein] + L-Alanine <=> 8-Amino-7-oxononanoate + Acyl-carrier protein + CO2 (R10124, EC 2.3.1.47). Catalysed by 8-amino-7-oxononanoate synthase: bioF (Pla133_50460).
(2) New starting compound: Pimeloyl-CoA => 8-Amino-7-oxononanoate. Pimeloyl-CoA + L-Alanine <=> 8-Amino-7-oxononanoate + CoA + CO2 (R03210, EC 2.3.1.47). Catalysed by 8-amino-7-oxononanoate synthase: bioF.
(3) 8-Amino-7-oxononanoate => 7,8-Diaminononanoate. S-Adenosyl-L-methionine + 8-Amino-7-oxononanoate <=> S-Adenosyl-4-methylthio-2-oxobutanoate + 7,8-Diaminononanoate (R03231, EC 2.6.1.62). Catalysed by adenosylmethionine---8-amino-7-oxononanoate aminotransferase: bioA (Pla133_50480).
(4) 7,8-Diaminononanoate => Dethiobiotin. ATP + 7,8-Diaminononanoate + CO2 <=> ADP + Orthophosphate + Dethiobiotin (R03182, EC 6.3.3.3). Catalysed by dethiobiotin synthetase: bioD (Pla133_50470).
(5) Dethiobiotin => Biotin. Dethiobiotin + Sulfur donor + 2 S-Adenosyl-L-methionine + 2 e- + 2 H+ <=> Biotin + 2 L-Methionine + 2 5'-Deoxyadenosine (R01078, EC 2.8.1.6). Catalysed by biotin synthase: bioB (Pla133_50450).

Reaction sequence 4
(1) GTP => (8S)-3',8-Cyclo-7,8-dihydroguanosine 5'-triphosphate. GTP + S-Adenosyl-L-methionine + Reduced acceptor <=> (8S)-3',8-Cyclo-7,8-dihydroguanosine 5'-triphosphate + 5'-Deoxyadenosine + L-Methionine + Acceptor (R09394, EC 4.1.99.22). Catalysed by GTP 3',8-cyclase: moaA_2 (Pla133_23600).
(2) (8S)-3',8-Cyclo-7,8-dihydroguanosine 5'-triphosphate => Precursor Z. (8S)-3',8-Cyclo-7,8-dihydroguanosine 5'-triphosphate + H2O <=> Precursor Z + Diphosphate (R11372, EC 4.6.1.17). Catalysed by cyclic pyranopterin monophosphate synthase: moaC2 (Pla133_24920).
(3) Precursor Z => Molybdopterin. Precursor Z + 2 Thiocarboxy-[sulfur-carrier protein] <=> Molybdopterin + 2 Sulfur-carrier protein (R09395, EC 2.8.1.12). Catalysed by MoaE-MoaD fusion protein: moaE1 (Pla133_30360).
(4) Molybdopterin => Adenylated molybdopterin. ATP + Molybdopterin <=> Diphosphate + Adenylated molybdopterin (R09726, EC 2.7.7.75). Catalysed by molybdopterin adenylyltransferase: mog (Pla133_16670).
(5) Adenylated molybdopterin => Molybdoenzyme molybdenum cofactor. Adenylated molybdopterin + Molybdate <=> Molybdoenzyme molybdenum cofactor + AMP + H2O (R09735, EC 2.10.1.1). Catalysed by molybdopterin molybdotransferase: moeA (Pla133_41500).

Reaction sequence 5
(1) IMP => N6-(1,2-Dicarboxyethyl)-AMP. GTP + IMP + L-Aspartate <=> GDP + Orthophosphate + N6-(1,2-Dicarboxyethyl)-AMP (R01135, EC 6.3.4.4). Catalysed by adenylosuccinate synthase: purA (Pla133_41150).
(2) N6-(1,2-Dicarboxyethyl)-AMP => AMP. N6-(1,2-Dicarboxyethyl)-AMP <=> Fumarate + AMP (R01083, EC 4.3.2.2). Catalysed by adenylosuccinate lyase: purB (Pla133_13730).
(3) AMP => ADP. ATP + AMP <=> 2 ADP (R00127, EC 2.7.4.3). Catalysed by adenylate kinase: adk (Pla133_39260).
(4) ADP => ATP. ATP + NDP <=> ADP + Nucleoside triphosphate (R00331, EC 2.7.4.6). Catalysed by nucleoside-diphosphate kinase: ndk.

Reaction sequence 6
(1) Tetrahydrofolate => 5,10-Methylenetetrahydrofolate. 5,10-Methylenetetrahydrofolate + Glycine + H2O <=> Tetrahydrofolate + L-Serine (R00945, EC 2.1.2.1). Catalysed by glycine hydroxymethyltransferase: glyA (Pla133_25380).
(2) 5,10-Methylenetetrahydrofolate <=> 5,10-Methenyltetrahydrofolate. 5,10-Methylenetetrahydrofolate + NADP+ <=> 5,10-Methenyltetrahydrofolate + NADPH (R01220, EC 1.5.1.5). Catalysed by methylenetetrahydrofolate dehydrogenase (NADP+) / methenyltetrahydrofolate cyclohydrolase: folD (Pla133_22640).
(3) 5,10-Methenyltetrahydrofolate <=> 10-Formyltetrahydrofolate. 5,10-Methenyltetrahydrofolate + H2O <=> 10-Formyltetrahydrofolate + H+ (R01655, EC 3.5.4.9). Catalysed by methylenetetrahydrofolate dehydrogenase (NADP+) / methenyltetrahydrofolate cyclohydrolase: folD.
(4) 10-Formyltetrahydrofolate => Tetrahydrofolate. Tetrahydrofolate + Formate + ATP <=> ADP + Orthophosphate + 10-Formyltetrahydrofolate (R00943, EC 6.3.4.3). Catalysed by formate--tetrahydrofolate ligase: fhs (Pla133_42160).

Reaction sequence 7 (genes listed for only part of it)
(1) L-Valine <=> 3-Methyl-2-oxobutanoic acid. L-Valine + 2-Oxoglutarate <=> 3-Methyl-2-oxobutanoic acid + L-Glutamate (R01214, EC 2.6.1.42). Catalysed by branched-chain amino acid aminotransferase: ilvE (Pla133_28340), dat (Pla133_31180).
(2) 3-Methyl-2-oxobutanoic acid => 2-Dehydropantoate. 5,10-Methylenetetrahydrofolate + 3-Methyl-2-oxobutanoic acid + H2O <=> Tetrahydrofolate + 2-Dehydropantoate (R01226, EC 2.1.2.11). Catalysed by 3-methyl-2-oxobutanoate hydroxymethyltransferase: panB (Pla133_23110).
(3) 2-Dehydropantoate => (R)-Pantoate. Reaction R02472.
(4) New starting compound: L-Aspartate => beta-Alanine. L-Aspartate <=> beta-Alanine + CO2 (R00489, EC 4.1.1.11). Catalysed by aspartate 1-decarboxylase: panD (Pla133_21200).
(5) (R)-Pantoate + beta-Alanine => Pantothenate. ATP + (R)-Pantoate + beta-Alanine <=> AMP + Diphosphate + Pantothenate (R02473, EC 6.3.2.1). Catalysed by pantoate--beta-alanine ligase: panC (Pla133_33140).

Reaction sequence 8
(1) Octanoyl-[acp] => [Lipoyl-carrier protein E2]-N6-octanoyl-L-lysine. Octanoyl-[acp] + Lipoyl-carrier protein E2 <=> [Lipoyl-carrier protein E2]-N6-octanoyl-L-lysine + Acyl-carrier protein (R12427, EC 2.3.1.181). Catalysed by lipoyl(octanoyl) transferase: lipB (Pla133_47060).
(2) [Lipoyl-carrier protein E2]-N6-octanoyl-L-lysine => Enzyme N6-(dihydrolipoyl)lysine. [Lipoyl-carrier protein E2]-N6-octanoyl-L-lysine + [Fe-S] cluster scaffold protein carrying a [4Fe-4S]2+ cluster + 2 S-Adenosyl-L-methionine + 2 Reduced [2Fe-2S] ferredoxin + 8 H+ <=> Enzyme N6-(dihydrolipoyl)lysine + [Fe-S] cluster scaffold protein + 2 Hydrogen sulfide + 4 Fe2+ + 2 L-Methionine + 2 5'-Deoxyadenosine + 2 Oxidized [2Fe-2S] ferredoxin (R12423, EC 2.8.1.8). Catalysed by lipoyl synthase: lipA (Pla133_47130).
(3) From the substrate of step 1: Octanoyl-[acp] => [Glycine cleavage system H]-N6-octanoyl-L-lysine. Octanoyl-[acp] + Glycine cleavage system H <=> [Glycine cleavage system H]-N6-octanoyl-L-lysine + Acyl-carrier protein (R12428, EC 2.3.1.181). Catalysed by lipoyl(octanoyl) transferase: lipB; lipoyl(octanoyl) transferase: lipM (Pla133_37300).
(4) [Glycine cleavage system H]-N6-octanoyl-L-lysine => Dihydrolipoylprotein. [Glycine cleavage system H]-N6-octanoyl-L-lysine + [Fe-S] cluster scaffold protein carrying a [4Fe-4S]2+ cluster + 2 S-Adenosyl-L-methionine + 2 Reduced [2Fe-2S] ferredoxin + 8 H+ <=> Dihydrolipoylprotein + [Fe-S] cluster scaffold protein + 2 Hydrogen sulfide + 4 Fe2+ + 2 L-Methionine + 2 5'-Deoxyadenosine + 2 Oxidized [2Fe-2S] ferredoxin (R12424, EC 2.8.1.8). Catalysed by lipoyl synthase: lipA.

Reaction sequence 9 (genes listed for only part of it)
(1) Pantothenate => D-4'-Phosphopantothenate. ATP + Pantothenate <=> ADP + D-4'-Phosphopantothenate (R03018, EC 2.7.1.33). Catalysed by type III pantothenate kinase: coaX (Pla133_38950).
(2) D-4'-Phosphopantothenate => (R)-4'-Phosphopantothenoyl-L-cysteine. Reaction R04230 or R04231.
(3) (R)-4'-Phosphopantothenoyl-L-cysteine => Pantetheine 4'-phosphate. Reaction R03269.
(4) Pantetheine 4'-phosphate => Dephospho-CoA. ATP + Pantetheine 4'-phosphate <=> Diphosphate + Dephospho-CoA (R03035, EC 2.7.7.3). Catalysed by pantetheine-phosphate adenylyltransferase: coaD (Pla133_16810).
(5) Dephospho-CoA => CoA. ATP + Dephospho-CoA <=> ADP + CoA (R00130, EC 2.7.1.24). Catalysed by dephospho-CoA kinase: coaE (Pla133_37380).

Reaction sequence 10 (genes listed for only part of it)
(1) L-Glutamate => L-Glutamyl-tRNA(Glu). tRNA(Glu) + L-Glutamate + ATP <=> L-Glutamyl-tRNA(Glu) + Diphosphate + AMP (R05578, EC 6.1.1.17). Catalysed by glutamyl-tRNA synthetase: gltX_1 (Pla133_25720), gltX_2 (Pla133_28360).
(2) L-Glutamyl-tRNA(Glu) => (S)-4-Amino-5-oxopentanoate. L-Glutamyl-tRNA(Glu) + NADPH + H+ <=> (S)-4-Amino-5-oxopentanoate + tRNA(Glu) + NADP+ (R04109, EC 1.2.1.70). Catalysed by glutamyl-tRNA reductase: hemA (Pla133_51740).
(3) (S)-4-Amino-5-oxopentanoate => 5-Aminolevulinate. 5-Aminolevulinate <=> (S)-4-Amino-5-oxopentanoate (R02272, EC 5.4.3.8). Catalysed by glutamate-1-semialdehyde 2,1-aminomutase: hemL (Pla133_51860).
(4) 5-Aminolevulinate => Porphobilinogen. 2 5-Aminolevulinate <=> Porphobilinogen + 2 H2O (R00036, EC 4.2.1.24). Catalysed by porphobilinogen synthase: hemB (Pla133_37640).
(5) Porphobilinogen => Hydroxymethylbilane. 4 Porphobilinogen + H2O <=> Hydroxymethylbilane + 4 Ammonia (R00084, EC 2.5.1.61). Catalysed by hydroxymethylbilane synthase: hemC (Pla133_51750).
(6) Hydroxymethylbilane => Uroporphyrinogen III. Reaction R03165.
(7) Uroporphyrinogen III => Coproporphyrinogen III. Uroporphyrinogen III <=> Coproporphyrinogen III + 4 CO2 (R03197, EC 4.1.1.37). Catalysed by uroporphyrinogen decarboxylase: hemE (Pla133_51650).
(8) Coproporphyrinogen III => Protoporphyrinogen IX. Coproporphyrinogen III + Oxygen <=> Protoporphyrinogen IX + 2 CO2 + 2 H2O (R03220, EC 1.3.3.3). Catalysed by coproporphyrinogen III oxidase: hemF (Pla133_46330).
(9) Protoporphyrinogen IX => Protoporphyrin. Protoporphyrinogen IX + 3 Oxygen <=> Protoporphyrin + 3 Hydrogen peroxide (R03222, EC 1.3.3.4). Catalysed by protoporphyrinogen/coproporphyrinogen III oxidase: hemY (Pla133_51720).
(10) Protoporphyrin => Heme. Protoporphyrin + Fe2+ <=> Heme + 2 H+ (R00310, EC 4.98.1.1). Catalysed by protoporphyrin/coproporphyrin ferrochelatase: hemH (Pla133_43180).

Reaction sequence 11 (genes listed for only part of it)
(1) GTP => 2,5-Diamino-6-(5-phospho-D-ribosylamino)pyrimidin-4(3H)-one. GTP + 4 H2O <=> Formate + 2,5-Diamino-6-(5-phospho-D-ribosylamino)pyrimidin-4(3H)-one + 2 Orthophosphate (R00425, EC 3.5.4.25). Catalysed by 3,4-dihydroxy 2-butanone 4-phosphate synthase / GTP cyclohydrolase II: ribBA (Pla133_50820).
(2) 2,5-Diamino-6-(5-phospho-D-ribosylamino)pyrimidin-4(3H)-one => 5-Amino-6-(5'-phosphoribosylamino)uracil. 2,5-Diamino-6-(5-phospho-D-ribosylamino)pyrimidin-4(3H)-one + H2O <=> 5-Amino-6-(5'-phosphoribosylamino)uracil + Ammonia (R03459, EC 3.5.4.26). Catalysed by diaminohydroxyphosphoribosylaminopyrimidine deaminase / 5-amino-6-(5-phosphoribosylamino)uracil reductase: ribD (Pla133_30630).
(3) 5-Amino-6-(5'-phosphoribosylamino)uracil => 5-Amino-6-(5'-phospho-D-ribitylamino)uracil. 5-Amino-6-(5'-phospho-D-ribitylamino)uracil + NADP+ <=> 5-Amino-6-(5'-phosphoribosylamino)uracil + NADPH + H+ (R03458, EC 1.1.1.193). Catalysed by diaminohydroxyphosphoribosylaminopyrimidine deaminase / 5-amino-6-(5-phosphoribosylamino)uracil reductase: ribD.
(4) 5-Amino-6-(5'-phospho-D-ribitylamino)uracil => 5-Amino-6-(1-D-ribitylamino)uracil. Reaction R07280.
(5) New starting compound: D-Ribulose 5-phosphate => L-3,4-Dihydroxybutan-2-one 4-phosphate. D-Ribulose 5-phosphate <=> L-3,4-Dihydroxybutan-2-one 4-phosphate + Formate (R07281, EC 4.1.99.12). Catalysed by 3,4-dihydroxy 2-butanone 4-phosphate synthase / GTP cyclohydrolase II: ribBA.
(6) 5-Amino-6-(1-D-ribitylamino)uracil + L-3,4-Dihydroxybutan-2-one 4-phosphate => 6,7-Dimethyl-8-(D-ribityl)lumazine. 5-Amino-6-(1-D-ribitylamino)uracil + L-3,4-Dihydroxybutan-2-one 4-phosphate <=> 6,7-Dimethyl-8-(D-ribityl)lumazine + 2 H2O + Orthophosphate (R04457, EC 2.5.1.78). Catalysed by 6,7-dimethyl-8-ribityllumazine synthase: ribH (Pla133_41560).
(7) 6,7-Dimethyl-8-(D-ribityl)lumazine => Riboflavin. 2 6,7-Dimethyl-8-(D-ribityl)lumazine <=> Riboflavin + 5-Amino-6-(1-D-ribitylamino)uracil (R00066, EC 2.5.1.9). Catalysed by riboflavin synthase: ribE (Pla133_39810).
(8) Riboflavin => FMN. ATP + Riboflavin <=> ADP + FMN (R00549, EC 2.7.1.26). Catalysed by riboflavin kinase / FMN adenylyltransferase: ribF (Pla133_47410).
(9) FMN => FAD. ATP + FMN <=> Diphosphate + FAD (R00161, EC 2.7.7.2). Catalysed by riboflavin kinase / FMN adenylyltransferase: ribF.

Reaction sequence 12 (genes listed for only part of it)
(1) Malonyl-[acyl-carrier protein] => Malonyl-[acp] methyl ester. Reaction R09543.
(2) Malonyl-[acp] methyl ester => 3-Ketoglutaryl-[acp] methyl ester. Malonyl-[acp] methyl ester + Malonyl-[acyl-carrier protein] <=> 3-Ketoglutaryl-[acp] methyl ester + CO2 + Acyl-carrier protein (R10115, EC 2.3.1.179). Catalysed by 3-oxoacyl-[acyl-carrier-protein] synthase II: fabF_1 (Pla133_18030), fabF_2 (Pla133_26200).
(3) 3-Ketoglutaryl-[acp] methyl ester => 3-Hydroxyglutaryl-[acp] methyl ester. 3-Ketoglutaryl-[acp] methyl ester + NADPH + H+ <=> 3-Hydroxyglutaryl-[acp] methyl ester + NADP+ (R10116, EC 1.1.1.100). Catalysed by 3-oxoacyl-[acyl-carrier protein] reductase: fabG_2 (Pla133_23350), fabG_3 (Pla133_26180), Pla133_26890, fabG_4 (Pla133_37460).
(4) 3-Hydroxyglutaryl-[acp] methyl ester => Enoylglutaryl-[acp] methyl ester. 3-Hydroxyglutaryl-[acp] methyl ester <=> Enoylglutaryl-[acp] methyl ester + H2O (R10117, EC 4.2.1.59). Catalysed by 3-hydroxyacyl-[acyl-carrier-protein] dehydratase: fabZ_1 (Pla133_17990), fabZ_2 (Pla133_33590).
(5) Enoylglutaryl-[acp] methyl ester => Glutaryl-[acp] methyl ester. Enoylglutaryl-[acp] methyl ester + NADPH + H+ <=> Glutaryl-[acp] methyl ester + NADP+ (R10118, EC 1.3.1.10). Catalysed by enoyl-[acyl-carrier protein] reductase I: fabI_1 (Pla133_17980), fabI_2 (Pla133_43450).
(6) Glutaryl-[acp] methyl ester => 3-Ketopimeloyl-[acp] methyl ester. Glutaryl-[acp] methyl ester + Malonyl-[acyl-carrier protein] <=> 3-Ketopimeloyl-[acp] methyl ester + CO2 + Acyl-carrier protein (R10119, EC 2.3.1.179). Catalysed by 3-oxoacyl-[acyl-carrier-protein] synthase II: fabF_1, fabF_2.
(7) 3-Ketopimeloyl-[acp] methyl ester => 3-Hydroxypimeloyl-[acp] methyl ester. 3-Ketopimeloyl-[acp] methyl ester + NADPH + H+ <=> 3-Hydroxypimeloyl-[acp] methyl ester + NADP+ (R10120, EC 1.1.1.100). Catalysed by 3-oxoacyl-[acyl-carrier protein] reductase: fabG_2, fabG_3, Pla133_26890, fabG_4.
(8) 3-Hydroxypimeloyl-[acp] methyl ester => Enoylpimeloyl-[acp] methyl ester. 3-Hydroxypimeloyl-[acp] methyl ester <=> Enoylpimeloyl-[acp] methyl ester + H2O (R10121, EC 4.2.1.59). Catalysed by 3-hydroxyacyl-[acyl-carrier-protein] dehydratase: fabZ_1, fabZ_2.
(9) Enoylpimeloyl-[acp] methyl ester => Pimeloyl-[acyl-carrier protein] methyl ester. Enoylpimeloyl-[acp] methyl ester + NADPH + H+ <=> Pimeloyl-[acyl-carrier protein] methyl ester + NADP+ (R10122, EC 1.3.1.10). Catalysed by enoyl-[acyl-carrier protein] reductase I: fabI_1, fabI_2.
(10) Pimeloyl-[acyl-carrier protein] methyl ester => Pimeloyl-[acyl-carrier protein]. Reaction R09725.

Reaction sequence 13 (genes listed for only part of it)
(1) L-Glutamyl-tRNA(Glu) => (S)-4-Amino-5-oxopentanoate. Reaction R04109 (hemA), as in step 2 of reaction sequence 10.
(2) (S)-4-Amino-5-oxopentanoate => 5-Aminolevulinate. Reaction R02272 (hemL), as in step 3 of reaction sequence 10.
(3) 5-Aminolevulinate => Porphobilinogen. Reaction R00036 (hemB), as in step 4 of reaction sequence 10.
(4) Porphobilinogen => Hydroxymethylbilane. Reaction R00084 (hemC), as in step 5 of reaction sequence 10.
(5) Hydroxymethylbilane => Uroporphyrinogen III. Reaction R03165.
(6) Uroporphyrinogen III => Coproporphyrinogen III. Reaction R03197 (hemE), as in step 7 of reaction sequence 10.
(7) Coproporphyrinogen III => Coproporphyrin III. Coproporphyrinogen III + 3 Oxygen <=> Coproporphyrin III + 3 Hydrogen peroxide (R04178, EC 1.3.3.15). Catalysed by protoporphyrinogen/coproporphyrinogen III oxidase: hemY.
(8) Coproporphyrin III => Fe-coproporphyrin III. Fe-coproporphyrin III + 2 H+ <=> Coproporphyrin III + Fe2+ (R11329, EC 4.99.1.9). Catalysed by protoporphyrin/coproporphyrin ferrochelatase: hemH.
(9) Fe-coproporphyrin III => Heme. Reaction R11522.

Reaction sequence 14 (genes listed for only part of it)
(1) Sulfur-carrier protein => Adenylyl-[sulfur-carrier protein]. Reaction R07459.
(2) Adenylyl-[sulfur-carrier protein] => Thiocarboxy-[sulfur-carrier protein]. Reaction R07461.
(3) New starting compound: L-Tyrosine => Iminoglycine. Reaction R10246.
(4) 1-Deoxy-D-xylulose 5-phosphate + Iminoglycine + Thiocarboxy-[sulfur-carrier protein] => 2-[(2R,5Z)-2-Carboxy-4-methylthiazol-5(2H)-ylidene]ethyl phosphate. 1-Deoxy-D-xylulose 5-phosphate + Iminoglycine + Thiocarboxy-[sulfur-carrier protein] <=> 2-[(2R,5Z)-2-Carboxy-4-methylthiazol-5(2H)-ylidene]ethyl phosphate + Sulfur-carrier protein + 2 H2O (R10247, EC 2.8.1.10). Catalysed by thiazole synthase: thiG (Pla133_33390).
(5) 2-[(2R,5Z)-2-Carboxy-4-methylthiazol-5(2H)-ylidene]ethyl phosphate => 2-(2-Carboxy-4-methylthiazol-5-yl)ethyl phosphate. Reaction R09977.
(6) New starting compound: Aminoimidazole ribotide => 4-Amino-2-methyl-5-(phosphooxymethyl)pyrimidine. Aminoimidazole ribotide + S-Adenosyl-L-methionine <=> 4-Amino-2-methyl-5-(phosphooxymethyl)pyrimidine + 5'-Deoxyadenosine + L-Methionine + Formate + CO (R03472, EC 4.1.99.17). Catalysed by phosphomethylpyrimidine synthase: thiC (Pla133_27270).
(7) 4-Amino-2-methyl-5-(phosphooxymethyl)pyrimidine => 4-Amino-5-hydroxymethyl-2-methylpyrimidine diphosphate. ATP + 4-Amino-2-methyl-5-(phosphooxymethyl)pyrimidine <=> ADP + 4-Amino-5-hydroxymethyl-2-methylpyrimidine diphosphate (R04509, EC 2.7.4.7). Catalysed by hydroxymethylpyrimidine/phosphomethylpyrimidine kinase: thiD_1 (Pla133_10040), thiD_2 (Pla133_13760).
(8) 4-Amino-5-hydroxymethyl-2-methylpyrimidine diphosphate + 2-(2-Carboxy-4-methylthiazol-5-yl)ethyl phosphate => Thiamin monophosphate. 4-Amino-5-hydroxymethyl-2-methylpyrimidine diphosphate + 2-(2-Carboxy-4-methylthiazol-5-yl)ethyl phosphate <=> Thiamin monophosphate + Diphosphate + CO2 (R10712, EC 2.5.1.3). Catalysed by thiamine-phosphate pyrophosphorylase: thiE_1 (Pla133_26590), thiE_2 (Pla133_43410).
(9) Thiamin monophosphate => Thiamin diphosphate. ATP + Thiamin monophosphate <=> ADP + Thiamin diphosphate (R00617, EC 2.7.4.16). Catalysed by thiamine-monophosphate kinase: thiL (Pla133_26570).

Reaction sequence 15 (genes listed for only part of it)
(1) Chorismate => 3-[(1-Carboxyvinyl)oxy]benzoate. Chorismate <=> 3-[(1-Carboxyvinyl)oxy]benzoate + H2O (R10666, EC 4.2.1.151). Catalysed by chorismate dehydratase: mqnA (Pla133_34000).
(2) 3-[(1-Carboxyvinyl)oxy]benzoate => 6-Amino-6-deoxyfutalosine. S-Adenosyl-L-methionine + 3-[(1-Carboxyvinyl)oxy]benzoate + H2O <=> 6-Amino-6-deoxyfutalosine + L-Methionine + HCO3- (R10667, EC 2.5.1.120). Catalysed by aminodeoxyfutalosine synthase: mqnE_2 (Pla133_33910).
(3) 6-Amino-6-deoxyfutalosine => Futalosine. Reaction R10695.
(4) Futalosine => Dehypoxanthine futalosine. Futalosine + H2O <=> Dehypoxanthine futalosine + Hypoxanthine (R08587, EC 3.2.2.26). Catalysed by futalosine hydrolase: mqnB (Pla133_34930).
(5) Dehypoxanthine futalosine => Cyclic dehypoxanthine futalosine. Dehypoxanthine futalosine + S-Adenosyl-L-methionine <=> Cyclic dehypoxanthine futalosine + 5'-Deoxyadenosine + L-Methionine (R08588, EC 1.21.98.1). Catalysed by cyclic dehypoxanthinyl futalosine synthase: mqnE_1 (Pla133_33900).
(6) Cyclic dehypoxanthine futalosine => 1,4-Dihydroxy-6-naphthoate. Cyclic dehypoxanthine futalosine <=> 1,4-Dihydroxy-6-naphthoate + Glycerone (R08589, EC 4.1.99.29). Catalysed by 5,8-dihydroxy-2-naphthoate synthase: mqnD (Pla133_34940).

Further reactions
* 1,4-Dihydroxy-2-naphthoyl-CoA => 1,4-Dihydroxy-2-naphthoate. 1,4-Dihydroxy-2-naphthoyl-CoA + H2O <=> 1,4-Dihydroxy-2-naphthoate + CoA (R07262, EC 3.1.2.28). Catalysed by 1,4-dihydroxy-2-naphthoyl-CoA hydrolase: Pla133_15640.
* Hydrogenobyrinate a,c diamide => Cob(II)yrinate a,c diamide. Hydrogenobyrinate a,c diamide + Cobalt ion + ATP + H2O <=> Cob(II)yrinate a,c diamide + Orthophosphate + ADP + H+ (R05227, EC 6.6.1.2). Catalysed by cobaltochelatase CobN: cobN (Pla133_21620).
* Demethylmenaquinol => Menaquinol. Demethylmenaquinol + S-Adenosyl-L-methionine <=> Menaquinol + S-Adenosyl-L-homocysteine (R09736, EC 2.1.1.163). Catalysed by demethylmenaquinone methyltransferase / 2-methoxy-6-polyprenyl-1,4-benzoquinol methylase: ubiE_1 (Pla133_21260).
* 4-Hydroxybenzoate + all-trans-Polyprenyl diphosphate => 4-Hydroxy-3-polyprenylbenzoate. all-trans-Polyprenyl diphosphate + 4-Hydroxybenzoate <=> 4-Hydroxy-3-polyprenylbenzoate + Diphosphate (R05000, EC 2.5.1.39). Catalysed by 4-hydroxybenzoate polyprenyltransferase: ubiA (Pla133_21290).
* 2-Methoxy-6-all-trans-polyprenyl-1,4-benzoquinol => 5-Methoxy-2-methyl-3-(all-trans-polyprenyl)benzene-1,4-diol. S-Adenosyl-L-methionine + 2-Methoxy-6-all-trans-polyprenyl-1,4-benzoquinol <=> S-Adenosyl-L-homocysteine + 5-Methoxy-2-methyl-3-(all-trans-polyprenyl)benzene-1,4-diol (R09737, EC 2.1.1.201). Catalysed by demethylmenaquinone methyltransferase / 2-methoxy-6-polyprenyl-1,4-benzoquinol methylase: ubiE_1.
* Adenosyl cobyrinate a,c diamide => Adenosyl cobyrinate hexaamide. Adenosyl cobyrinate a,c diamide + 4 L-Glutamine + 4 ATP + 4 H2O <=> Adenosyl cobyrinate hexaamide + 4 L-Glutamate + 4 Orthophosphate + 4 ADP (R05225, EC 6.3.5.10). Catalysed by adenosylcobyric acid synthase: cobQ (Pla133_02200).
* N1-(5-Phospho-alpha-D-ribosyl)-5,6-dimethylbenzimidazole => alpha-Ribazole. N1-(5-Phospho-alpha-D-ribosyl)-5,6-dimethylbenzimidazole + H2O <=> alpha-Ribazole + Orthophosphate (R04594, EC 3.1.3.73). Catalysed by alpha-ribazole phosphatase: gpgP (Pla133_21000), pspB (Pla133_26340).
* L-Tryptophan => L-Formylkynurenine. L-Tryptophan + Oxygen <=> L-Formylkynurenine (R00678, EC 1.13.11.11). Catalysed by tryptophan 2,3-dioxygenase: kynA (Pla133_50440).
* D-Fructose 6-phosphate => D-Mannose 6-phosphate. D-Mannose 6-phosphate <=> D-Fructose 6-phosphate (R00772, EC 5.3.1.8). Catalysed by mannose-6-phosphate isomerase: gmuF (Pla133_07510).
* GDP-mannose <=> GDP-L-galactose (R00889, EC 5.1.3.18). Catalysed by GDP-D-mannose 3', 5'-epimerase: gerKI (Pla133_22140).
* 6-(Hydroxymethyl)-7,8-dihydropterin => Dihydropteroate. 6-(Hydroxymethyl)-7,8-dihydropterin + 4-Aminobenzoate <=> Dihydropteroate + H2O (R03066, EC 2.5.1.15). Catalysed by dihydropteroate synthase: folP (Pla133_36170).
* 6-Hydroxymethyl-7,8-dihydropterin diphosphate => Dihydropteroate. 6-Hydroxymethyl-7,8-dihydropterin diphosphate + 4-Aminobenzoate <=> Diphosphate + Dihydropteroate (R03067, EC 2.5.1.15). Catalysed by dihydropteroate synthase: folP.
* UDP-glucose => UDP-glucuronate. UDP-glucose + H2O + 2 NAD+ <=> UDP-glucuronate + 2 NADH + 2 H+ (R00286, EC 1.1.1.22). Catalysed by UDPglucose 6-dehydrogenase: tuaD (Pla133_48420).
* 3-Amino-2-oxopropyl phosphate => Pyridoxine phosphate. 3-Amino-2-oxopropyl phosphate + 1-Deoxy-D-xylulose 5-phosphate <=> Pyridoxine phosphate + Orthophosphate + 2 H2O (R05838, EC 2.6.99.2). Catalysed by pyridoxine 5-phosphate synthase: pdxJ (Pla133_07460).
* Pyridoxine phosphate => Pyridoxal phosphate. Pyridoxine phosphate + Oxygen <=> Hydrogen peroxide + Pyridoxal phosphate (R00278, EC 1.4.3.5). Catalysed by pyridoxamine 5'-phosphate oxidase: pdxH (Pla133_38140).
* L-Glutamine => Carbamoyl phosphate. 2 ATP + L-Glutamine + HCO3- + H2O <=> 2 ADP + Orthophosphate + L-Glutamate + Carbamoyl phosphate (R00575, EC 6.3.5.5). Catalysed by carbamoyl-phosphate synthase large subunit: carB (Pla133_50630); carbamoyl-phosphate synthase small subunit: carA (Pla133_47830).
* Carbamoyl phosphate => N-Carbamoyl-L-aspartate. Carbamoyl phosphate + L-Aspartate <=> Orthophosphate + N-Carbamoyl-L-aspartate (R01397, EC 2.1.3.2). Catalysed by aspartate carbamoyltransferase catalytic subunit: pyrB (Pla133_38930).
* N-Carbamoyl-L-aspartate => (S)-Dihydroorotate. (S)-Dihydroorotate + H2O <=> N-Carbamoyl-L-aspartate (R01993, EC 3.5.2.3). Catalysed by dihydroorotase: pyrC (Pla133_14520).
* (S)-Dihydroorotate => Orotate. (S)-Dihydroorotate + NAD+ <=> Orotate + H+ + NADH (R01869, EC 1.3.1.14). Catalysed by dihydroorotate dehydrogenase electron transfer subunit: pyrK (Pla133_08150); dihydroorotate dehydrogenase (NAD+) catalytic subunit: pyrD (Pla133_30000).
* Orotate + 5-Phospho-alpha-D-ribose 1-diphosphate => Orotidine 5'-phosphate. Orotidine 5'-phosphate + Diphosphate <=> Orotate + 5-Phospho-alpha-D-ribose 1-diphosphate (R01870, EC 2.4.2.10). Catalysed by orotate phosphoribosyltransferase: pyrE (Pla133_48180).
* 8-Amino-7-(carboxyamino)nonanoate => Dethiobiotin. 8-Amino-7-(carboxyamino)nonanoate + ATP <=> Dethiobiotin + ADP + Orthophosphate (R12934, EC 6.3.3.3). Catalysed by dethiobiotin synthetase: bioD.
* L-Glutamate => gamma-L-Glutamyl-L-cysteine. ATP + L-Glutamate + L-Cysteine <=> ADP + Orthophosphate + gamma-L-Glutamyl-L-cysteine (R00894, EC 6.3.2.2). Catalysed by glutamate---cysteine ligase: gshA (Pla133_16390).
* Chorismate => 4-Amino-4-deoxychorismate. Chorismate + L-Glutamine <=> 4-Amino-4-deoxychorismate + L-Glutamate (R01716, EC 2.6.1.85). Catalysed by para-aminobenzoate synthetase component I: pabB (Pla133_31190).
* Heme => Heme O. Heme + H2O + trans,trans-Farnesyl diphosphate <=> Heme O + Diphosphate (R07411, EC 2.5.1.141). Catalysed by heme o synthase: ctaB1 (Pla133_20110).
* Heme O => Heme A. Heme O + H2O + 2 Acceptor <=> Heme A + 2 Reduced acceptor (R07412, EC 1.17.99.9). Catalysed by heme a synthase: ctaA (Pla133_20100).
* GTP => 7,8-Dihydroneopterin 3'-triphosphate. GTP + H2O <=> 7,8-Dihydroneopterin 3'-triphosphate + Formate (R00424, EC 3.5.4.16). Catalysed by GTP cyclohydrolase IA: folE (Pla133_10850).
* 7,8-Dihydroneopterin 3'-triphosphate => 6-Pyruvoyltetrahydropterin. 7,8-Dihydroneopterin 3'-triphosphate <=> 6-Pyruvoyltetrahydropterin + Triphosphate (R04286, EC 4.2.3.12). Catalysed by 6-pyruvoyltetrahydropterin/6-carboxytetrahydropterin synthase: queD_1 (Pla133_30730), queD_2 (Pla133_47500).
* 4-Methyl-5-(2-phosphooxyethyl)thiazole + 4-Amino-5-hydroxymethyl-2-methylpyrimidine diphosphate => Thiamin monophosphate. 4-Amino-5-hydroxymethyl-2-methylpyrimidine diphosphate + 4-Methyl-5-(2-phosphooxyethyl)thiazole <=> Diphosphate + Thiamin monophosphate (R03223, EC 2.5.1.3). Catalysed by thiamine-phosphate pyrophosphorylase: thiE_1, thiE_2.
* NAD+ => NADP+. ATP + NAD+ <=> ADP + NADP+ (R00104, EC 2.7.1.23). Catalysed by NAD+ kinase: ppnK (Pla133_23230).
* UDP-glucuronate <=> UDP-D-galacturonate (R01385, EC 5.1.3.6). Catalysed by UDP-glucuronate 4-epimerase: lnpD (Pla133_24980).
* 4-Amino-5-hydroxymethyl-2-methylpyrimidine => 4-Amino-2-methyl-5-(phosphooxymethyl)pyrimidine. ATP + 4-Amino-5-hydroxymethyl-2-methylpyrimidine <=> ADP + 4-Amino-2-methyl-5-(phosphooxymethyl)pyrimidine (R03471, EC 2.7.1.49). Catalysed by hydroxymethylpyrimidine/phosphomethylpyrimidine kinase: thiD_1, thiD_2.
* Enzyme N6-(dihydrolipoyl)lysine <=> Enzyme N6-(lipoyl)lysine. Enzyme N6-(dihydrolipoyl)lysine + NAD+ <=> Enzyme N6-(lipoyl)lysine + NADH + H+ (R07618, EC 1.8.1.4). Catalysed by dihydrolipoyl dehydrogenase: lpd (Pla133_12130), lpd3 (Pla133_21870), pdhD (Pla133_47070).
* L-Methionine => S-Adenosyl-L-methionine. Orthophosphate + Diphosphate + S-Adenosyl-L-methionine <=> ATP + L-Methionine + H2O (R00177, EC 2.5.1.6). Catalysed by S-adenosylmethionine synthetase: metK (Pla133_29960).
* L-Cysteine => [Enzyme]-S-sulfanylcysteine. [Enzyme]-cysteine + L-Cysteine <=> [Enzyme]-S-sulfanylcysteine + L-Alanine (R07460, EC 2.8.1.7). Catalysed by cysteine desulfurase: nifS (Pla133_42180), iscS_1 (Pla133_43920), iscS_2 (Pla133_52510).

Other genes on the map
* folK (Pla133_33170): 2-amino-4-hydroxy-6-hydroxymethyldihydropteridine diphosphokinase [K00950; EC 2.7.6.3]

This pathway is Biosynthesis of cofactors - Engelhardtia mirabilis.
KEGG pathway pbap01240
Class: Pathway map

Modules complete in this genome
* Adenine ribonucleotide biosynthesis, IMP => ADP,ATP (M00049)
* Pyrimidine ribonucleotide biosynthesis, UMP => UDP/UTP,CDP/CTP (M00052)
* C1-unit interconversion, prokaryotes (M00140)
* NAD biosynthesis, aspartate => quinolinate => NAD (M00115)
* Pantothenate biosynthesis, valine/L-aspartate => pantothenate (M00119)
* Coenzyme A biosynthesis, pantothenate => CoA (M00120)
* Biotin biosynthesis, pimeloyl-ACP/CoA => biotin (M00123)
* Lipoic acid biosynthesis, plants and bacteria, octanoyl-ACP => dihydrolipoyl-E2/H (M00881)
* Molybdenum cofactor biosynthesis, GTP => molybdenum cofactor (M00880)
